Reactions with no subsystem in Brachyspira murdochii (strain ATCC 51284 / DSM 12563 / 56-150) (part 1 of 4)
Subsystem of Path2Models BMID000000140436, a genome-scale metabolic model of Brachyspira murdochii (strain ATCC 51284 / DSM 12563 / 56-150). It holds 547 reactions and 287 genes.

reaction | equation | compartment | EC | gene rule | PMID
MNXR15807_i: O3-acetyl-L-serine:thiosulfate 2-amino-2-carboxyethyltransferase (reducing, L-cysteine-forming) | H(+) + thioredoxin + trioxidosulfanidosulfate(1-) + O-acetyl-L-serine zwitterion ⇌ thioredoxin disulfide + acetate + L-cysteine zwitterion + HSO(3)(-) | intracellular | 2.5.1.47, 2.5.1.49, 4.2.99.8 | Bmur_2709 or Bmur_2097 | -
MNXR1171_i: citrate oxaloacetate-lyase (forming acetate from the pro-S carboxymethyl group of citrate) | citrate ⇌ acetate + oxaloacetate | intracellular | 4.1.3.6 | Bmur_2696 | -
MNXR585_i: O-acetyl-L-homoserine:methanethiol 3-amino-3-carboxypropyltransferase | H(+) + acetate + L-methionine zwitterion ⇌ methanethiol + O-acetyl-L-homoserine zwitterion | intracellular | 2.5.1.49, 4.2.99.10 | MetaCyc_GHIV_2131_MONOMER | -
RXN-14007 | 1-methylthio-xylulose 5-phosphate: C6H11O7PS + 2 H(+) ⇌ 1-deoxy-D-xylulose 5-phosphate(2-) + methanethiol | intracellular | - | - | -
MNXR17318_i: R07464 | 4-methyl-5-(2-phosphonatooxyethyl)thiazole(2-) ⇌ C15815 + 1-deoxy-D-xylulose 5-phosphate(2-) + L-tyrosine zwitterion | intracellular | - | Bmur_2637 | -
MNXR24802_i | 2-iminoacetate + 1-deoxy-D-xylulose 5-phosphate(2-) + a thiocarboxy-adenylated-[ThiS-Protein] ⇌ a ThiS sulfur-carrier protein + 2 H2O + (R,Z)- 2-(2-carboxy-4-methylthiazol-5(2H)-ylidene)ethyl phosphate | intracellular | 2.8.1.10 | - | -
MNXR24017_i | diphosphate(3-) + a carboxy-adenylated-[ThiS sulfur-carrier protein] ⇌ a ThiS sulfur-carrier protein + ATP | intracellular | 2.7.7.73 | - | -
MNXR62641_i | 2 H(+) + 2-Methyl-4-amino-5-hydroxymethylpyrimidine diphosphate + (R,Z)- 2-(2-carboxy-4-methylthiazol-5(2H)-ylidene)ethyl phosphate ⇌ diphosphate(3-) + CO(2) + thiamine(1+) monophosphate(2-) | intracellular | 2.5.1.3 | MetaCyc_GHIV_1627_MONOMER | -
MNXR4132_i: pyruvate:NAD+ 2-oxidoreductase (CoA-acetylating) | CoA + pyruvate + NAD(+) ⇌ NADH(2-) + CO(2) + acetyl-CoA(4-) | intracellular | 1.2.1.-, 1.2.1.51, 1.2.4.1, 1.8.1.4, 2.3.1.12 | Bmur_1768 or Bmur_1769 or MetaCyc_GHIV_1365_MONOMER | -
R10219_i: Tetrahydrosarcinapterin + Acetyl-CoA <=> 5-Methyl-H4SPT + CoA + CO | 5,6,7,8-tetrahydrosarcinapterin + acetyl-CoA(4-) ⇌ 5-methyltetrahydrosarcinapterin(4-) + CoA + carbon monoxide(1+) | intracellular | 2.3.1.- | Bmur_2647 | -
MNXR63950_i | CoA + 3-oxo-5,6-dehydrosuberyl-CoA ⇌ acetyl-CoA(4-) + 2,3-dehydroadipyl-CoA | intracellular | 2.3.1.16, 2.3.1.n11 | MetaCyc_GHIV_231_MONOMER | -
MNXR63951_i | H2O + 2,3-dehydroadipyl-CoA ⇌ 3-hydroxyadipyl-CoA | intracellular | 4.2.1.17 | MetaCyc_GHIV_230_MONOMER | -
MNXR63213_i | CoA + 3-oxoadipyl-CoA(5-) ⇌ acetyl-CoA(4-) + succinyl-CoA | intracellular | 2.3.1.174 | MetaCyc_GHIV_231_MONOMER | -
MNXR64196_i | H2O + (S)-2,3,4,5-tetrahydrodipicolinate(2-) + succinyl-CoA ⇌ CoA + L-2-succinylamino-6-oxoheptanedioate(3-) | intracellular | 2.3.1.117 | MetaCyc_GHIV_1793_MONOMER | -
MNXR63852_i | H(+) + a [2-oxoglutarate dehydrogenase E2 protein] N6-dihydrolipoyl-L-lysine + succinyl-CoA ⇌ CoA + a [2-oxoglutarate dehydrogenase E2 protein] N6-S-succinyldihydrolipoyl-L-lysine | intracellular | 2.3.1.61 | - | -
MNXR19607_i | 2 H(+) + a [2-oxoglutarate dehydrogenase E2 protein] N6-lipoyl-L-lysine + 2-oxoglutarate ⇌ a [2-oxoglutarate dehydrogenase E2 protein] N6-S-succinyldihydrolipoyl-L-lysine + CO(2) | intracellular | 1.2.4.2 | - | -
MNXR595_i: 2-Oxoglutarate dehydrogenase complex | CoA + 2-oxoglutarate + NAD(+) ⇌ NADH(2-) + CO(2) + succinyl-CoA(5-) | intracellular | 1.2.1.52, 1.2.4.2, 1.8.1.4, 2.3.1.61 | Bmur_1604 or Bmur_1605 or Bmur_1606 or Bmur_1607 | -
MNXR48458_i: 2-oxoglutarate:[dihydrolipoyllysine-residue succinyltransferase]-lipoyllysine 2-oxidoreductase (decarboxylating, acceptor-succinylating) | 2 H(+) + 2-oxoglutarate + Enzyme N6-(lipoyl)lysine ⇌ CO(2) + [Dihydrolipoyllysine-residue succinyltransferase] S-succinyldihydrolipoyllysine | intracellular | 1.2.4.2 | Bmur_1604 or Bmur_1605 or Bmur_1606 or Bmur_1607 | -
MNXR5662_i: RXN-13158.c | NAD(+) + (2R,3S)-3-isopropylmalate(2-) ⇌ NADH(2-) + CO(2) + 4-methyl-2-oxopentanoate | intracellular | 1.1.1.85 | Bmur_2222 or MetaCyc_GHIV_2256_MONOMER | -
MNXR36778_i | a 3-oxo-cis-vaccenoyl-[acp] + CO(2) + holo-[acyl-carrier protein] ⇌ a palmitoleoyl-[acp] + a malonyl-[acp] | intracellular | 2.3.1.179 | - | -
MNXR37888_i | H2O + a palmitoleoyl-[acp] ⇌ H(+) + holo-[acyl-carrier protein] + palmitoleate | intracellular | 3.1.2.14 | - | -
MNXR63775_i | H2O + a stearoyl-[acp] ⇌ H(+) + stearate + holo-[acyl-carrier protein] | intracellular | 3.1.2.14 | - | -
MNXR37890_i | H(+) + cis-vaccenate + holo-[acyl-carrier protein] ⇌ a cis-vaccenoyl-[acp] + H2O | intracellular | 3.1.2.14 | - | -
MNXR23894_i | H(+) + a cis-vaccen-2-enoyl-[acp] + NADPH ⇌ a cis-vaccenoyl-[acp] + NADP(+) | intracellular | - | - | -
MNXR55919_i: squalene synthase | H(+) + 2 Farnesyl diphosphate + NADPH ⇌ 2 diphosphate(3-) + squalene + NADP(+) | intracellular | 2.5.1.21 | Bmur_0892 or MetaCyc_GHIV_906_MONOMER | -
MNXR2261_i: reduced-riboflavin:NADP+ oxidoreductase | 2 H(+) + riboflavin + NADPH ⇌ H(+) + reduced riboflavin + NADP(+) | intracellular | 1.5.1.30, 1.5.1.41 | MetaCyc_GHIV_2415_MONOMER | -
MNXR5632_i | H(+) + oxalatosuccinate(3-) + NADPH ⇌ D-threo-isocitrate(3-) + NADP(+) | intracellular | 1.1.1.-, 1.1.1.42 | MetaCyc_GHIV_2739_MONOMER | -
MNXR3069_i | D-threo-isocitrate(3-) + NADP(+) ⇌ CO(2) + 2-oxoglutarate + NADPH | intracellular | 1.1.1.42 | MetaCyc_GHIV_2739_MONOMER | -
MNXR61625_i | CoA + 2-oxoglutarate + NAD(+) ⇌ NADH(2-) + CO(2) + succinyl-CoA | intracellular | - | MetaCyc_GHIV_1365_MONOMER | -
MNXR64187_i | ADP + phosphate + succinyl-CoA ⇌ CoA + succinate(2-) + ATP | intracellular | 6.2.1.5 | - | -
MNXR64189_i | succinate(2-) + L-glutamine residue ⇌ an ubiquinol + fumarate(2-) | intracellular | 1.3.5.1 | MetaCyc_GHIV_2598_MONOMER | -
MNXR62045_i | 5 H(+) + NADH(2-) + L-glutamine residue ⇌ 4 H(+) + an ubiquinol + NAD(+) | intracellular | 1.6.5.3 | MetaCyc_GHIV_2195_MONOMER | -
MNXR62271_i | ethanol + L-glutamine residue ⇌ an ubiquinol + acetaldehyde | intracellular | 1.1.5.5 | MetaCyc_GHIV_1398_MONOMER | -
MNXR63900_i | L-glutamine residue + sn-glycerol 3-phosphate(2-) ⇌ an ubiquinol + glycerone phosphate | intracellular | 1.1.5.3 | MetaCyc_GHIV_1148_MONOMER | -
MNXR63948_i | (S)-dihydroorotate + L-glutamine residue ⇌ an ubiquinol + orotate | intracellular | 1.3.5.2, 1.3.99.11 | MetaCyc_GHIV_2439_MONOMER | -
MNXR21689_i | fluoroacetaldehyde + glycerone phosphate ⇌ 5-fluoro-5-deoxy-d-ribulose-1-phosphate | intracellular | - | - | -
MNXR21688_i | 5-fluoro-5-deoxy-D-ribose-1-phosphate ⇌ 5-fluoro-5-deoxy-d-ribulose-1-phosphate | intracellular | 5.3.1.- | MetaCyc_GHIV_2654_MONOMER | -
MNXR1539_i: Phosphoenolpyruvate:glycerone phosphotransferase | pyruvate + glycerone phosphate ⇌ glycerone + phosphoenolpyruvate | intracellular | 2.7.1.121 | MetaCyc_GHIV_2234_MONOMER | -
MNXR61828_i | H2O + phosphoenolpyruvate + an N-acyl-D-mannosamine 6-phosphate ⇌ N-acylneuraminate 9-phosphate + phosphate | intracellular | 2.5.1.57 | MetaCyc_GHIV_1692_MONOMER | -
MNXR62608_i | CO(2) + phosphoenolpyruvate + IDP ⇌ ITP(3-) + oxaloacetate | intracellular | 4.1.1.32 | MetaCyc_GHIV_2516_MONOMER | -
MNXR37177_i | a quinone + (S)-malate ⇌ a quinol + oxaloacetate | intracellular | 1.1.5.4 | MetaCyc_GHIV_1820_MONOMER | -
MNXR60400_i: NADPH:quinone oxidoreductase | H(+) + a quinone + NADPH ⇌ a quinol + NADP(+) | intracellular | 1.6.5.10, 1.6.5.2 | MetaCyc_GHIV_2542_MONOMER | -
MNXR61626_i | H(+) + NADPH + acetoacetyl-CoA ⇌ (S)-3-hydroxybutanoyl-CoA(4-) + NADP(+) | intracellular | 1.1.1.157 | MetaCyc_GHIV_229_MONOMER | -
MNXR62429_i | H(+) + NADH(2-) + acetoacetyl-CoA ⇌ (S)-3-hydroxybutanoyl-CoA(4-) + NAD(+) | intracellular | 1.1.1.35 | MetaCyc_GHIV_229_MONOMER | -
MNXR15207_i: 2-Propyn-1-al:NAD+ oxidoreductase | H2O + prop-2-ynal + NAD(+) ⇌ 2 H(+) + NADH(2-) + propynoate | intracellular | 1.2.1.3 | Bmur_2688 | -
MNXR2968_i: L-Histidinol:NAD+ oxidoreductase | 3 H(+) + 2 NADH(2-) + L-histidine zwitterion ⇌ L-histidinol(1+) + H2O + 2 NAD(+) | intracellular | 1.1.1.23 | Bmur_1963 or MetaCyc_GHIV_1995_MONOMER | -
MNXR23934_i | H(+) + NADH(2-) + a trans-octadec-2-enoyl-[acp] ⇌ a stearoyl-[acp] + NAD(+) | intracellular | 1.3.1.9 | - | -
RXN66-479 | phytenal: C20H38O + NAD(+) + H2O ⇌ phytenate: C20H37O2 + NADH(2-) + 2 H(+) | intracellular | - | - | -
MNXR32040_i: (S)-3-methyl-2-oxopentanoate:NAD+ 2-oxidoreductase (CoA-methylbutanoylating) | CoA + (S)-3-methyl-2-oxovalerate + NAD(+) ⇌ NADH(2-) + CO(2) + 2-methylbutanoyl-CoA | intracellular | 1.2.1.-, 1.2.1.25 | - | -
MNXR37192_i | 2-methylbutanoyl-CoA + an [apo BCAA dehydrogenase E2 protein] N6-dihydrolipoyl-L-lysine ⇌ [lipoamide acyltransferase] N6-S-[2-methylbutanoyl]dihydrolipoyl-L-lysine + CoA | intracellular | 2.3.1.168 | - | -
MNXR20554_i | (S)-3-methyl-2-oxovalerate + an [apo BCAA dehydrogenase E2 protein] N6-lipoyl-L-lysine ⇌ [lipoamide acyltransferase] N6-S-[2-methylbutanoyl]dihydrolipoyl-L-lysine + CO(2) | intracellular | 1.2.4.4 | - | -
MNXR63289_i | H(+) + 2-acetyllactate + an oxidized electron acceptor ⇌ CO(2) + butane-2,3-dione + AH2 | intracellular | - | - | -
MNXR62255_i | 2 H(+) + ascorbate + an oxidized electron acceptor ⇌ AH2 + Ascorbate radical | intracellular | - | - | -
MNXR62000_i | pyruvate + AH2 ⇌ (S)-lactate + an oxidized electron acceptor | intracellular | - | MetaCyc_GHIV_1526_MONOMER or MetaCyc_GHIV_1820_MONOMER | -
MNXR56597_i: (R)-2-hydroxy-acid:acceptor 2-oxidoreductase | pyruvate + AH2 ⇌ (R)-lactate + an oxidized electron acceptor | intracellular | 1.1.99.6 | MetaCyc_GHIV_1754_MONOMER or MetaCyc_GHIV_2784_MONOMER | -
MNXR56677_i: succinate:acceptor oxidoreductase | AH2 + fumarate(2-) ⇌ succinate(2-) + an oxidized electron acceptor | intracellular | 1.3.99.1 | MetaCyc_GHIV_2598_MONOMER | -
MNXR56260_i: NADPH:acceptor oxidoreductase | H(+) + NADPH + an oxidized electron acceptor ⇌ AH2 + NADP(+) | intracellular | 1.6.99.1, 1.6.99.6 | MetaCyc_GHIV_2542_MONOMER | -
MNXR57578_i | 2 H(+) + 2-iminoacetate + 5'-deoxyadenosine + L-methionine zwitterion + 4-methylphenol + an oxidized electron acceptor ⇌ S-adenosyl-L-methionine + AH2 + L-tyrosine zwitterion | intracellular | 4.1.99.19 | MetaCyc_GHIV_2678_MONOMER | -
MNXR56309_i: NADH:acceptor oxidoreductase | H(+) + NADH(2-) + an oxidized electron acceptor ⇌ AH2 + NAD(+) | intracellular | 1.6.99.3, 1.6.99.5 | MetaCyc_GHIV_2194_MONOMER | -
MNXR61443_i | H(+) + NADH(2-) + 2-methylacetoacetyl-CoA(4-) ⇌ 2-methyl-3-hydroxybutyryl-CoA + NAD(+) | intracellular | 1.1.1.178 | MetaCyc_GHIV_2708_MONOMER | -
MNXR64201_i | H2O + 2-methylbut-2-enoyl-CoA ⇌ 2-methyl-3-hydroxybutyryl-CoA | intracellular | 4.2.1.17 | MetaCyc_GHIV_230_MONOMER | -
MNXR8037_i: fluoroacetaldehyde:NAD+ oxidoreductase | H2O + fluoroacetaldehyde + NAD(+) ⇌ 2 H(+) + NADH(2-) + fluoroacetate | intracellular | 1.2.1.69 | - | -
MNXR22918_i | H(+) + NADH(2-) + an [apo BCAA dehydrogenase E2 protein] N6-lipoyl-L-lysine ⇌ an [apo BCAA dehydrogenase E2 protein] N6-dihydrolipoyl-L-lysine + NAD(+) | intracellular | 1.8.1.4 | - | -
MNXR20535_i | H(+) + NADH(2-) + keto-D-fructose ⇌ D-mannitol + NAD(+) | intracellular | 1.1.1.67 | MetaCyc_GHIV_2073_MONOMER | -
MNXR17174_i: mannitol:NAD+ 1-oxidoreductase | H(+) + NADH(2-) + D-mannopyranose ⇌ D-mannitol + NAD(+) | intracellular | 1.1.1.255 | MetaCyc_GHIV_2073_MONOMER | -
MNXR4977_i | H(+) + NADH(2-) + D-tagaturonate ⇌ D-altronate + NAD(+) | intracellular | 1.1.1.58 | MetaCyc_GHIV_2073_MONOMER | -
MNXR37188_i | H(+) + NADH(2-) + keto-D-fructuronate ⇌ D-mannonate + NAD(+) | intracellular | 1.1.1.57 | MetaCyc_GHIV_2073_MONOMER | -
MNXR24110_i | H(+) + NADH(2-) + a [pyruvate dehydrogenase E2 protein] N6-lipoyl-L-lysine ⇌ a [pyruvate dehydrogenase E2 protein] N6-dihydrolipoyl-L-lysine + NAD(+) | intracellular | 1.8.1.4 | - | -
MNXR24111_i | CoA + a [pyruvate dehydrogenase E2 protein] N6-S-acetyldihydrolipoyl-L-lysine ⇌ a [pyruvate dehydrogenase E2 protein] N6-dihydrolipoyl-L-lysine + acetyl-CoA(4-) | intracellular | 2.3.1.12 | - | -
MNXR61851_i | CoA + acetoacetyl-CoA ⇌ 2 acetyl-CoA(4-) | intracellular | 2.3.1.9 | MetaCyc_GHIV_231_MONOMER or MetaCyc_GHIV_1904_MONOMER | -
MNXR62028_i | CoA + 2-methylacetoacetyl-CoA(4-) ⇌ acetyl-CoA(4-) + propanoyl-CoA | intracellular | 2.3.1.9 | MetaCyc_GHIV_231_MONOMER or MetaCyc_GHIV_1904_MONOMER | -
MNXR62625_i | CoA + β-ketovaleryl-CoA ⇌ acetyl-CoA(4-) + propanoyl-CoA | intracellular | 2.3.1.9 | MetaCyc_GHIV_231_MONOMER or MetaCyc_GHIV_1904_MONOMER | -
MNXR19386_i | CoA + CO(2) + an acetoacetyl-[acp] ⇌ acetyl-CoA(4-) + a malonyl-[acp] | intracellular | 2.3.1.180 | MetaCyc_GHIV_1761_MONOMER or MetaCyc_GHIV_2706_MONOMER or MetaCyc_GHIV_2769_MONOMER | -
MNXR62017_i | H(+) + holo-[acyl-carrier protein] + malonyl-CoA ⇌ CoA + a malonyl-[acp] | intracellular | 2.3.1.39 | MetaCyc_GHIV_346_MONOMER | -
MNXR37413_i | a 3-oxo-pimelyl-[acp] methyl ester + CO(2) + holo-[acyl-carrier protein] ⇌ a glutaryl-[acp] methyl ester + a malonyl-[acp] | intracellular | 2.3.1.41 | MetaCyc_GHIV_1210_MONOMER or MetaCyc_GHIV_1656_MONOMER | -
MNXR64084_i | a cis-delta15-C34:1-[acp] + a malonyl-[acp] ⇌ a cis-delta17-3-oxo-C36:1-[acp] + CO(2) + holo-[acyl-carrier protein] | intracellular | 2.3.1.41 | MetaCyc_GHIV_1210_MONOMER or MetaCyc_GHIV_1656_MONOMER | -
MNXR64086_i | H(+) + a cis-delta17-3-oxo-C36:1-[acp] + NADPH ⇌ a cis-delta17-3-hydroxyC36:1-[acp] + NADP(+) | intracellular | 1.1.1.100 | MetaCyc_GHIV_2708_MONOMER | -
MNXR63284_i | H(+) + NADPH + acetoacetyl-CoA ⇌ (R)-3-hydroxybutanoyl-CoA(4-) + NADP(+) | intracellular | 1.1.1.36 | MetaCyc_GHIV_2708_MONOMER | -
MNXR1609_i: 2-dehydro-D-gluconate:NADP+ 2-oxidoreductase | H(+) + NADPH + 2,5-didehydro-D-gluconate ⇌ NADP(+) + 2-dehydro-D-gluconate | intracellular | 1.1.1.274 | MetaCyc_GHIV_449_MONOMER or MetaCyc_GHIV_2559_MONOMER | -
RXN-14014 | (4S)-4-hydroxy-2,3,4,5-tetrahydro-(2S)-dipicolinate + NADPH + H(+) ⇌ (S)-2,3,4,5-tetrahydrodipicolinate(2-) + NADP(+) + H2O | intracellular | - | MetaCyc_GHIV_1792_MONOMER | -
RXN0-7021 | 2-dehydro-L-idonate + NADPH + H(+) ⇌ L-idonate + NADP(+) | intracellular | - | MetaCyc_GHIV_1754_MONOMER | -
RXN0-7020 | 2,5-didehydro-D-gluconate + NADPH + H(+) ⇌ 2-dehydro-L-idonate + NADP(+) | intracellular | - | MetaCyc_GHIV_2559_MONOMER | -
MNXR10005_i: 5-dehydro-D-gluconate:NADP+ 2-oxidoreductase | H(+) + NADPH + 2,5-didehydro-D-gluconate ⇌ NADP(+) + 5-dehydro-D-gluconate | intracellular | 1.1.1.-, 1.1.1.215 | MetaCyc_GHIV_1754_MONOMER | -
MNXR14636_i: primary_alcohol:NADP+ oxidoreductase | H(+) + aldehyde + NADPH ⇌ NADP(+) + a primary alcohol | intracellular | 1.1.1.2, 1.1.1.71 | MetaCyc_GHIV_1398_MONOMER | -
MNXR61891_i | acceptor beta-D-glucuronoside + H2O ⇌ a primary alcohol + D-glucuronate | intracellular | 3.2.1.31 | MetaCyc_GHIV_2075_MONOMER | -
MNXR59173_i: Carboxylic-ester hydrolase | H(+) + fatty acid anion + a primary alcohol ⇌ carboxylic ester + H2O | intracellular | 3.1.1.1 | MetaCyc_GHIV_1532_MONOMER | -
MNXR37389_i: alcohol:azurin oxidoreductase | a primary alcohol + an oxidized azurin ⇌ aldehyde + a reduced azurin | intracellular | 1.1.9.1 | MetaCyc_GHIV_1398_MONOMER | -
MNXR37386_i | 2 an oxidized cytochrome cL + a primary alcohol ⇌ 2 a reduced cytochrome cL + aldehyde | intracellular | 1.1.2.7 | MetaCyc_GHIV_1398_MONOMER | -
MNXR37387_i | a primary alcohol + 2 an oxidized cytochrome c550 ⇌ aldehyde + 2 a reduced cytochrome c550 | intracellular | 1.1.2.8 | MetaCyc_GHIV_1398_MONOMER | -
MNXR56686_i: RCH2NH2:oxygen oxidoreductase(deaminating)(flavin-containing) | H2O + dioxygen + an alkylamine ⇌ H(+) + NH4(+) + hydrogen peroxide + aldehyde | intracellular | 1.4.3.10, 1.4.3.12, 1.4.3.21, 1.4.3.22, 1.4.3.4, 1.4.3.5, 1.4.3.8 | MetaCyc_GHIV_1160_MONOMER | -
MNXR7114_i: aldehyde:NADP+ oxidoreductase | H2O + aldehyde + NADP(+) ⇌ 2 H(+) + NADPH + fatty acid anion | intracellular | 1.2.1.4, 1.2.1.5 | MetaCyc_GHIV_2730_MONOMER | -
MNXR63417_i | H2O + acyl-[acyl-carrier protein] ⇌ fatty acid anion + holo-[acyl-carrier protein] | intracellular | 3.1.2.14 | MetaCyc_GHIV_2403_MONOMER | -
MNXR6741_i: Acyl phosphate phosphohydrolase | H(+) + fatty acid anion + phosphate ⇌ acyl monophosphate + H2O | intracellular | 3.6.1.7 | MetaCyc_GHIV_2042_MONOMER | -
MNXR7225_i: Aldehyde:oxygen oxidoreductase | H2O + aldehyde + dioxygen ⇌ H(+) + hydrogen peroxide + fatty acid anion | intracellular | 1.2.3.1 | MetaCyc_GHIV_2689_MONOMER | -
MNXR61872_i | H2O + an N-acylated aliphatic-L-amino acid ⇌ fatty acid anion + an aliphatic L-amino acid | intracellular | 3.5.1.14 | MetaCyc_GHIV_599_MONOMER or MetaCyc_GHIV_1157_MONOMER or MetaCyc_GHIV_1790_MONOMER or MetaCyc_GHIV_1905_MONOMER or MetaCyc_GHIV_2827_MONOMER | -
MNXR38093_i | H(+) + UDP-2,3-bis(3-hydroxytetradecanoyl)-D-glucosamine(2-) + holo-[acyl-carrier protein] ⇌ UDP-3-O-[(3R)-3-hydroxytetradecanoyl]-D-glucosamine(1-) + an (3R)-3-hydroxymyristoyl-[acp] | intracellular | 2.3.1.191 | MetaCyc_GHIV_1835_MONOMER | -
MNXR23879_i | H2O + a trans tetradec-2-enoyl-[acp] ⇌ an (3R)-3-hydroxymyristoyl-[acp] | intracellular | 4.2.1.59 | MetaCyc_GHIV_437_MONOMER | -
MNXR38095_i | UDP-N-acetyl-alpha-D-glucosamine(2-) + an (3R)-3-hydroxymyristoyl-[acp] ⇌ UDP-3-O-[(3R)-3-hydroxytetradecanoyl]-N-acetyl-alpha-D-glucosamine + holo-[acyl-carrier protein] | intracellular | 2.3.1.129 | MetaCyc_GHIV_1123_MONOMER | -
MNXR37315_i | a 3-oxo-cis-Δ7-tetradecenoyl-[acp] + CO(2) + holo-[acyl-carrier protein] ⇌ a cis-Δ5-dodecenoyl-[acp] + a malonyl-[acp] | intracellular | 2.3.1.41 | MetaCyc_GHIV_438_MONOMER or MetaCyc_GHIV_1210_MONOMER or MetaCyc_GHIV_1656_MONOMER | -
MNXR24132_i | H(+) + a trans-Δ3-cis-Δ5-dodecenoyl-[acp] + NADPH ⇌ a cis-Δ5-dodecenoyl-[acp] + NADP(+) | intracellular | 1.3.1.10 | - | -
MNXR7442_i: protein-dithiol:NADP+ oxidoreductase | H(+) + [protein]-disulfide + NADPH ⇌ [protein]-dithiol + NADP(+) | intracellular | 1.8.1.8 | MetaCyc_GHIV_2416_MONOMER | -
MNXR62516_i | H(+) + H(+) + apo-4'-lycopenoate + NADPH ⇌ apo-4'-lycopenal + H2O + NADP(+) | intracellular | 1.2.1.- | MetaCyc_GHIV_2730_MONOMER | -
RXN-14023 | glycolaldehyde + H(+) + NADPH ⇌ ethylene glycol + NADP(+) | intracellular | - | MetaCyc_GHIV_2730_MONOMER | -
MNXR64079_i | H(+) + a cis,cis-delta17,29-3-oxo-C48:2-[acp] + NADPH ⇌ a cis,cis-delta17,29-3-hydroxyC48:2-[acp] + NADP(+) | intracellular | 1.1.1.100 | MetaCyc_GHIV_2708_MONOMER | -
MNXR64035_i | H(+) + a cis-delta9-3-oxo-C28:1-[acp] + NADPH ⇌ a cis-delta9-3-hydroxyC28:1-[acp] + NADP(+) | intracellular | 1.1.1.100 | MetaCyc_GHIV_2708_MONOMER | -
MNXR64021_i | H(+) + a cis-delta11-3-oxo-C30:1-[acp] + NADPH ⇌ a cis-delta11-3-hydroxyC30:1-[acp] + NADP(+) | intracellular | 1.1.1.100 | MetaCyc_GHIV_2708_MONOMER | -
MNXR23882_i | H(+) + NADPH + a 3-oxo-palmitoyl-[acp] ⇌ an (R)-3-hydroxypalmitoyl-[acp] + NADP(+) | intracellular | 1.1.1.100 | MetaCyc_GHIV_2708_MONOMER | -
MNXR20008_i | H2O + a trans hexadecenoyl-[acp] ⇌ an (R)-3-hydroxypalmitoyl-[acp] | intracellular | 4.2.1.59 | - | -
MNXR64043_i | H(+) + a cis-delta21-3-oxo-C40:1-[acp] + NADPH ⇌ a cis-delta21-3-hydroxyC40:1-[acp] + NADP(+) | intracellular | 1.1.1.100 | MetaCyc_GHIV_2708_MONOMER | -
MNXR64012_i | H(+) + a cis-delta19-3-oxo-C38:1-[acp] + NADPH ⇌ a cis-delta19-3-hydroxyC38:1-[acp] + NADP(+) | intracellular | 1.1.1.100 | MetaCyc_GHIV_2708_MONOMER | -
MNXR64031_i | H(+) + a cis,cis-delta13,25-3-oxo-C44:2-[acp] + NADPH ⇌ a cis,cis-delta13,25-3-hydroxyC44:2-[acp] + NADP(+) | intracellular | 1.1.1.100 | MetaCyc_GHIV_2708_MONOMER | -
MNXR23892_i | H(+) + a 3-oxo-cis-vaccenoyl-[acp] + NADPH ⇌ a (R)-3-hydroxy-cis-vaccenoyl-[acp] + NADP(+) | intracellular | 1.1.1.100 | MetaCyc_GHIV_2708_MONOMER | -
MNXR23893_i | a (R)-3-hydroxy-cis-vaccenoyl-[acp] ⇌ a cis-vaccen-2-enoyl-[acp] + H2O | intracellular | 4.2.1.59 | - | -
MNXR20965_i | H(+) + a 3-oxo-cis-Δ7-tetradecenoyl-[acp] + NADPH ⇌ a 3R-hydroxy cis Δ7-tetradecenoyl-[acp] + NADP(+) | intracellular | 1.1.1.100 | MetaCyc_GHIV_2708_MONOMER | -
MNXR20966_i | a 3R-hydroxy cis Δ7-tetradecenoyl-[acp] ⇌ a trans-Δ3-cis-Δ7-tetradecenoyl-[acp] + H2O | intracellular | 4.2.1.59 | - | -
MNXR20967_i | H(+) + a trans-Δ3-cis-Δ7-tetradecenoyl-[acp] + NADPH ⇌ a cis-Δ7-tetradecenoyl-[acp] + NADP(+) | intracellular | 1.3.1.10 | - | -
MNXR37316_i | a 3-oxo-cis-Δ9-hexadecenoyl-[acp] + CO(2) + holo-[acyl-carrier protein] ⇌ a cis-Δ7-tetradecenoyl-[acp] + a malonyl-[acp] | intracellular | 2.3.1.41 | MetaCyc_GHIV_438_MONOMER | -
MNXR64009_i | a cis-delta17-C36:1-[acp] + a malonyl-[acp] ⇌ a cis-delta19-3-oxo-C38:1-[acp] + CO(2) + holo-[acyl-carrier protein] | intracellular | 2.3.1.41 | MetaCyc_GHIV_1210_MONOMER or MetaCyc_GHIV_1656_MONOMER | -
MNXR64020_i | a cis-delta11-3-oxo-C30:1-[acp] + CO(2) + holo-[acyl-carrier protein] ⇌ a cis-delta9-C28:1-[acp] + a malonyl-[acp] | intracellular | 2.3.1.41 | MetaCyc_GHIV_1210_MONOMER or MetaCyc_GHIV_1656_MONOMER | -
MNXR64045_i | a cis-delta5-C24:1-[acp] + a malonyl-[acp] ⇌ a cis-delta7-3-oxo-C26:1-[acp] + CO(2) + holo-[acyl-carrier protein] | intracellular | 2.3.1.41 | MetaCyc_GHIV_1210_MONOMER or MetaCyc_GHIV_1656_MONOMER | -
MNXR64052_i | H(+) + a cis-delta7-3-oxo-C26:1-[acp] + NADPH ⇌ a cis-delta7-3-hydroxyC26:1-[acp] + NADP(+) | intracellular | 1.1.1.100 | MetaCyc_GHIV_2708_MONOMER | -
MNXR64085_i | H(+) + a cis,cis-delta11,29-3-oxo-C48:2-[acp] + NADPH ⇌ a cis,cis-delta11,29-3-hydroxy C48:2-[acp] + NADP(+) | intracellular | 1.1.1.100 | MetaCyc_GHIV_2708_MONOMER | -
MNXR64074_i | H(+) + a cis,cis-delta21,39-3-oxo-C58:2-[acp] + NADPH ⇌ a cis,cis-delta21,39-3-hydroxyC58:2-[acp] + NADP(+) | intracellular | 1.1.1.100 | MetaCyc_GHIV_2708_MONOMER | -
MNXR64040_i | H(+) + a cis,cis-delta7,19-3-oxo-C38:2-[acp] + NADPH ⇌ a cis,cis-delta7,19-3-hydroxyC38:2-[acp] + NADP(+) | intracellular | 1.1.1.100 | MetaCyc_GHIV_2708_MONOMER | -
MNXR21510_i | H(+) + a 3-oxo-pimelyl-[acp] methyl ester + NADPH ⇌ a 3R-hydroxypimelyl-[acp] methyl ester + NADP(+) | intracellular | 1.1.1.100 | MetaCyc_GHIV_2708_MONOMER | -
MNXR64091_i | H(+) + a cis,cis-delta19,31-3-oxo-C50:2-[acp] + NADPH ⇌ a cis,cis-delta19,31-3-hydroxyC50:2-[acp] + NADP(+) | intracellular | 1.1.1.100 | MetaCyc_GHIV_2708_MONOMER | -
MNXR24442_i | NADPH + a 3-oxo-behenoyl-[acp] ⇌ NADP(+) + a (R)-3-hydroxybehenoyl-[acp] | intracellular | 1.1.1.100 | MetaCyc_GHIV_2708_MONOMER | -
MNXR24505_i | H2O + a trans-docos-2-enoyl-[acp] ⇌ a (R)-3-hydroxybehenoyl-[acp] | intracellular | 4.2.1.- | - | -
MNXR64024_i | H(+) + a cis,cis-delta5,23-3-oxo-C42:2-[acp] + NADPH ⇌ a cis,cis-delta5,23-3-hydroxyC42:2-[acp] + NADP(+) | intracellular | 1.1.1.100 | MetaCyc_GHIV_2708_MONOMER | -
MNXR20331_i | H(+) + a trans-2-enoyl-[acyl-carrier protein] + NADPH ⇌ NADP(+) + a 2,3,4-saturated fatty acyl-[acp] | intracellular | 1.3.1.10 | - | -
MNXR36837_i | CO(2) + a 3-oxoacyl-[acp] + holo-[acyl-carrier protein] ⇌ a 2,3,4-saturated fatty acyl-[acp] + a malonyl-[acp] | intracellular | 2.3.1.41 | MetaCyc_GHIV_1761_MONOMER or MetaCyc_GHIV_2706_MONOMER or MetaCyc_GHIV_2769_MONOMER or MetaCyc_GHIV_1210_MONOMER or MetaCyc_GHIV_1656_MONOMER | -
MNXR20330_i | H(+) + NADH(2-) + a trans-2-enoyl-[acyl-carrier protein] ⇌ a 2,3,4-saturated fatty acyl-[acp] + NAD(+) | intracellular | 1.3.1.9 | - | -
MNXR22917_i | H(+) + NADH(2-) + a [2-oxoglutarate dehydrogenase E2 protein] N6-lipoyl-L-lysine ⇌ a [2-oxoglutarate dehydrogenase E2 protein] N6-dihydrolipoyl-L-lysine + NAD(+) | intracellular | 1.8.1.4 | - | -
MNXR26379_i | 2 H(+) + NADH(2-) + urate ⇌ 9H-xanthine + H2O + NAD(+) | intracellular | 1.17.1.4 | MetaCyc_GHIV_2698_MONOMER | -
MNXR21100_i | H(+) + NADH(2-) + 3-methoxy-4-hydroxyphenylglycolaldehyde ⇌ 3-methoxy-4-hydroxyphenylglycol + NAD(+) | intracellular | 1.1.1.1 | MetaCyc_GHIV_1398_MONOMER | -
MNXR22914_i | H(+) + NADH(2-) + 3-methylthiopropanal ⇌ 3-methylthiopropanol + NAD(+) | intracellular | 1.1.1.1 | MetaCyc_GHIV_1398_MONOMER | -
MNXR8926_i: Secondary_alcohol:NAD+ oxidoreductase | H(+) + NADH(2-) + ketone ⇌ a secondary alcohol + NAD(+) | intracellular | 1.1.1.1, 1.1.1.- | MetaCyc_GHIV_1398_MONOMER | -
RXN66-478 | phytol + NAD(+) ⇌ phytenal: C20H38O + NADH(2-) + H(+) | intracellular | - | MetaCyc_GHIV_1398_MONOMER | -